# De Novo Triacylglycerol Biosynthesis TG(20:3(5Z,8Z,11Z)/18:2(9Z,12Z)/20:4(5Z,8Z,11Z,14Z)) (PW157471)

Organism: Bos taurus
Category: Metabolic
Propagated by homology from PW024099

## Summary
A triglyceride (TG, triacylglycerol, TAG, or triacylglyceride) is an ester derived from glycerol and three fatty acids. Triglycerides are the main constituents of body fat in humans and other animals, as well as vegetable fat. They are also present in the blood to enable the bidirectional transference of adipose fat and blood glucose from the liver, and are a major component of human skin oils. (Wikipedia) De novo biosynthesis of triglycerides is also known as the phosphatidic acid pathway, and it is mainly associated with the liver and adipose tissue. All membrane-localized enzymes are coloured dark green in the image. First, dihydroxyacetone phosphate (or glycerone phosphate) from glycolysis is used by the cytosolic enzyme glycerol-3-phosphate dehydrogenase [NAD(+)] to synthesize sn-glycerol 3-phosphate. Second, the mitochondrial outer membrane enzyme glycerol-3-phosphate acyltransferase esterifies an acyl-group to the sn-1 position of sn-glycerol 3-phosphate to form 1-acyl-sn-glycerol 3-phosphate (lysophosphatidic acid or LPA). The next three steps are localized to the endoplasmic reticulum membrane. The enzyme 1-acyl-sn-glycerol-3-phosphate acyltransferase converts LPA into phosphatidic acid (1,2-diacyl-sn-glycerol 3-phosphate) by esterifying an acyl-group to the sn-2 position of the glycerol backbone. Next, magnesium-dependent phosphatidate phosphatase catalyzes the conversion of phosphatidic acid into diacylglycerol. Last, the enzyme diacylglycerol O-acyltransferase synthesizes triacylglycerol from diacylglycerol and a fatty acyl-CoA.

## Reactions among these elements
1. Dihydroxyacetone phosphate + NADH => Glycerol 3-phosphate + NAD; catalyst: Glycerol-3-phosphate dehydrogenase [NAD(+)], cytoplasmic (GPD1)
2. Meadoyl-CoA + Glycerol 3-phosphate => Coenzyme A + LysoPA(20:3(5Z,8Z,11Z)/0:0); catalyst: Glycerol-3-phosphate acyltransferase (GNPAT)
3. LysoPA(20:3(5Z,8Z,11Z)/0:0) + Linoleoyl-CoA => Coenzyme A + PA(20:3(5Z,8Z,11Z)/18:2(9Z,12Z)); catalyst: 1-Acyl-sn-glycerol-3-phosphate acyltransferase
4. PA(20:3(5Z,8Z,11Z)/18:2(9Z,12Z)) + Water => DG(20:3(5Z,8Z,11Z)/18:2(9Z,12Z)/0:0) + Phosphate; catalyst: Phosphatidate phosphatase
5. DG(20:3(5Z,8Z,11Z)/18:2(9Z,12Z)/0:0) + Arachidonyl-CoA => TG(20:3(5Z,8Z,11Z)/18:2(9Z,12Z)/20:4(5Z,8Z,11Z,14Z)) + Coenzyme A; catalyst: Diacylglycerol O-acyltransferase

## Proteins
Glycerol-3-phosphate dehydrogenase [NAD(+)], cytoplasmic (GPD1, Q5EA88)

## Metabolites
Arachidonyl-CoA; Coenzyme A; DG(20:3(5Z,8Z,11Z)/18:2(9Z,12Z)/0:0); Dihydroxyacetone phosphate; Glycerol 3-phosphate; Hydrogen Ion; Linoleoyl-CoA; LysoPA(20:3(5Z,8Z,11Z)/0:0); Meadoyl-CoA; NAD; NADH; PA(20:3(5Z,8Z,11Z)/18:2(9Z,12Z)); Phosphate; TG(20:3(5Z,8Z,11Z)/18:2(9Z,12Z)/20:4(5Z,8Z,11Z,14Z)); Water